A KEGG organism pathway
Organism: Burkholderia dolosa (Prokaryotes > Bacteria > Betaproteobacteria > Burkholderia) (part 8 of 10)
The steps and any description are KEGG's general ones. This genome's genes are matched to them by orthology.

## Further reactions
Adenosine <=> Adenine. Adenosine + Orthophosphate <=> Adenine + alpha-D-Ribose 1-phosphate (R01561, EC 2.4.2.1). Catalysed by purine-nucleoside/S-methyl-5'-thioadenosine phosphorylase / adenosine deaminase: AK34_1332; purine/pyrimidine-nucleoside phosphorylase: AK34_3872.
AMP <=> Adenine. AMP + Diphosphate <=> Adenine + 5-Phospho-alpha-D-ribose 1-diphosphate (R00190, EC 2.4.2.7). Catalysed by adenine phosphoribosyltransferase: apt (AK34_320).
3',5'-Cyclic AMP <=> AMP. 3',5'-Cyclic AMP + H2O <=> AMP (R00191, EC 3.1.4.53). Catalysed by 3',5'-cyclic-AMP phosphodiesterase: AK34_1921.
dATP <=> dADP. dATP + Pyruvate <=> dADP + Phosphoenolpyruvate (R01138, EC 2.7.1.40). Catalysed by pyruvate kinase: pyk.
dADP <=> dAMP. ATP + dAMP <=> ADP + dADP (R01547, EC 2.7.4.3). Catalysed by adenylate kinase: adk.
dAMP <=> Deoxyadenosine. dAMP + H2O <=> Deoxyadenosine + Orthophosphate (R02088, EC 3.1.3.5). Catalysed by 5'/3'-nucleotidase: surE.
ATP <=> dATP. ATP + Formate <=> dATP + CO2 + H2O (R11634, EC 1.1.98.6). Catalysed by ribonucleoside-triphosphate reductase (formate): nrdD.
Methanesulfonic acid <=> Sulfite. Methanesulfonic acid + Reduced FMN + Oxygen <=> FMN + Sulfite + H2O + Formaldehyde (R10206, EC 1.14.14.34, 1.14.14.5). Catalysed by FMN reductase: AK34_3401; alkanesulfonate monooxygenase: ssuD (AK34_1604), AK34_3944, AK34_4119.
L-Methionine <=> L-Methionine S-oxide. L-Methionine + Thioredoxin disulfide + H2O <=> L-Methionine S-oxide + Thioredoxin (R02025, EC 1.8.4.14). Catalysed by L-methionine (R)-S-oxide reductase: AK34_2004.
Cob(I)yrinate a,c diamide <=> Adenosyl cobyrinate a,c diamide. Cob(I)yrinate a,c diamide + ATP <=> Adenosyl cobyrinate a,c diamide + Triphosphate (R05220, EC 2.5.1.17). Catalysed by cob(I)alamin adenosyltransferase: AK34_2414; cob(I)alamin adenosyltransferase: cobO.
1-(5'-Phosphoribosyl)-5-amino-4-imidazolecarboxamide <=> 5-Amino-4-imidazolecarboxyamide. 1-(5'-Phosphoribosyl)-5-amino-4-imidazolecarboxamide + Diphosphate <=> 5-Amino-4-imidazolecarboxyamide + 5-Phospho-alpha-D-ribose 1-diphosphate (R04378, EC 2.4.2.7). Catalysed by adenine phosphoribosyltransferase: apt.
Hypoxanthine <=> Adenine. Adenine + H2O <=> Hypoxanthine + Ammonia (R01244, EC 3.5.4.2). Catalysed by adenine deaminase: add (AK34_2156).
IMP <=> Hypoxanthine. IMP + Diphosphate <=> Hypoxanthine + 5-Phospho-alpha-D-ribose 1-diphosphate (R01132, EC 2.4.2.8). Catalysed by hypoxanthine phosphoribosyltransferase: AK34_2553.
Dimethylallyl diphosphate <=> tRNA containing 6-isopentenyladenosine. Dimethylallyl diphosphate + tRNA adenine <=> Diphosphate + tRNA containing 6-isopentenyladenosine (R01122, EC 2.5.1.75). Catalysed by tRNA dimethylallyltransferase: miaA (AK34_2387).
3-Methyl-2-oxobutanoic acid <=> L-Valine. L-Valine + Pyruvate <=> 3-Methyl-2-oxobutanoic acid + L-Alanine (R01215, EC 2.6.1.66). Catalysed by alanine-synthesizing transaminase: AK34_1269.
alpha-D-Glucose <=> D-Fructose (R00878, EC 5.3.1.5). Catalysed by xylose isomerase: xylA (AK34_5072).
D-Fructose <=> D-Fructose 6-phosphate. ATP + D-Fructose <=> ADP + D-Fructose 6-phosphate (R00760, EC 2.7.1.4). Catalysed by fructokinase: AK34_134, AK34_1630, AK34_492.
D-Fructose 1-phosphate <=> Glycerone phosphate. D-Fructose 1-phosphate <=> Glycerone phosphate + D-Glyceraldehyde (R02568, EC 4.1.2.13). Catalysed by fructose-bisphosphate aldolase, class II: fba.
D-Mannose <=> D-Mannose 6-phosphate. Protein N(pi)-phospho-L-histidine + D-Mannose <=> Protein histidine + D-Mannose 6-phosphate (R02630, EC 2.7.1.191). Catalysed by mannose PTS system EIIA component: AK34_241.
alpha-D-Glucose <=> beta-D-Glucose (R01602, EC 5.1.3.3). Catalysed by aldose 1-epimerase: AK34_2520, AK34_5074, AK34_5285.
beta-D-Glucose <=> beta-D-Glucose 6-phosphate. ATP + beta-D-Glucose <=> ADP + beta-D-Glucose 6-phosphate (R01600, EC 2.7.1.2). Catalysed by glucokinase: glk.
CTP <=> CMP. CTP + H2O <=> CMP + Diphosphate (R00515, EC 3.6.1.-). Catalysed by nucleoside triphosphate pyrophosphatase: maf (AK34_805).
CMP <=> Cytidine. CMP + H2O <=> Cytidine + Orthophosphate (R00511, EC 3.1.3.5). Catalysed by 5'/3'-nucleotidase: surE.
Uracil <=> Cytosine. Cytosine + H2O <=> Uracil + Ammonia (R00974, EC 3.5.4.1). Catalysed by cytosine/creatinine deaminase: AK34_4069.
Cytidine <=> Cytosine. Cytidine + Orthophosphate <=> Cytosine + alpha-D-Ribose 1-phosphate (R02296, EC 2.4.2.2). Catalysed by purine/pyrimidine-nucleoside phosphorylase: AK34_3872.
CDP <=> CMP. ATP + CMP <=> ADP + CDP (R00512, EC 2.7.4.25). Catalysed by CMP/dCMP kinase: cmk (AK34_2129).
dCTP <=> dUTP. dCTP + H2O <=> dUTP + Ammonia (R02325, EC 3.5.4.13). Catalysed by dCTP deaminase: dcd (AK34_648).
dUDP <=> dUMP. ATP + dUMP <=> ADP + dUDP (R02098, EC 2.7.4.9). Catalysed by dTMP kinase: tmk.
dUTP <=> UTP. UTP + Formate <=> dUTP + CO2 + H2O (R11635, EC 1.1.98.6). Catalysed by ribonucleoside-triphosphate reductase (formate): nrdD.
CTP <=> dCTP. CTP + Formate <=> dCTP + CO2 + H2O (R11636, EC 1.1.98.6). Catalysed by ribonucleoside-triphosphate reductase (formate): nrdD.
D-Lysine <=> 6-Amino-2-oxohexanoate. D-Lysine + 2-Oxo acid <=> 6-Amino-2-oxohexanoate + D-Amino acid (R02851, EC 2.6.1.21). Catalysed by D-alanine transaminase: AK34_216.
L-Pipecolate <=> Delta1-Piperideine-2-carboxylate. L-Pipecolate + NAD+ <=> Delta1-Piperideine-2-carboxylate + NADH + H+ (R02201, EC 1.5.1.1). Catalysed by 1-piperideine-2-carboxylate/1-pyrroline-2-carboxylate reductase [NAD(P)H]: AK34_4045.
L-Serine <=> D-Serine (R00589, EC 5.1.1.10). Catalysed by amino-acid racemase: AK34_964.
L-Serine <=> Dehydroalanine. L-Serine <=> Dehydroalanine + H2O (R00590, EC 4.3.1.17). Catalysed by L-serine dehydratase: AK34_2944, AK34_3426.
L-Serine <=> 5,10-Methylenetetrahydromethanopterin. L-Serine + 5,6,7,8-Tetrahydromethanopterin <=> 5,10-Methylenetetrahydromethanopterin + Glycine + H2O (R09099, EC 2.1.2.1). Catalysed by glycine hydroxymethyltransferase: AK34_2370, glyA2.
D-Glycerate <=> 2-Hydroxy-3-oxopropanoate. D-Glycerate + NAD+ <=> 2-Hydroxy-3-oxopropanoate + NADH + H+ (R01745, EC 1.1.1.60). Catalysed by 2-hydroxy-3-oxopropionate reductase: AK34_1245.
D-Glycerate <=> 2-Hydroxy-3-oxopropanoate. D-Glycerate + NADP+ <=> 2-Hydroxy-3-oxopropanoate + NADPH + H+ (R01747, EC 1.1.1.60). Catalysed by 2-hydroxy-3-oxopropionate reductase: AK34_1245.
Chitin <=> N-Acetyl-D-glucosamine. Chitin + H2O <=> N-Acetyl-D-glucosamine + Chitin (R01206, EC 3.2.1.14). Catalysed by chitinase: AK34_3547, AK34_4005.
N-Acetyl-D-glucosamine <=> N-Acetyl-alpha-D-glucosamine 1-phosphate. N-Acetyl-D-glucosamine + ATP <=> N-Acetyl-alpha-D-glucosamine 1-phosphate + ADP (R08968, EC 2.7.1.162, 2.7.1.-). Catalysed by N-acetylmuramate 1-kinase: AK34_377.
Chitin <=> Chitobiose. Chitin + H2O <=> Chitobiose + Chitin (R02334, EC 3.2.1.14). Catalysed by chitinase: AK34_3547, AK34_4005.
Chitobiose <=> N-Acetyl-D-glucosamine. Chitobiose + H2O <=> 2 N-Acetyl-D-glucosamine (R00022, EC 3.2.1.52). Catalysed by beta-N-acetylhexosaminidase: AK34_2032; hexosaminidase: chb.
Uroporphyrinogen I <=> Coproporphyrinogen I. Uroporphyrinogen I <=> Coproporphyrinogen I + 4 CO2 (R04972, EC 4.1.1.37). Catalysed by uroporphyrinogen decarboxylase: hemE.
Protoporphyrin <=> Magnesium protoporphyrin. ATP + Protoporphyrin + Magnesium cation + H2O <=> ADP + Orthophosphate + Magnesium protoporphyrin + 2 H+ (R03877, EC 6.6.1.1). Catalysed by magnesium chelatase subunit I: AK34_1444.
Heme <=> Heme O. Heme + H2O + trans,trans-Farnesyl diphosphate <=> Heme O + Diphosphate (R07411, EC 2.5.1.141). Catalysed by heme o synthase: cyoE (AK34_266).
Heme O <=> Heme A. Heme O + H2O + 2 Acceptor <=> Heme A + 2 Reduced acceptor (R07412, EC 1.17.99.9). Catalysed by heme a synthase: AK34_265.
L-Proline <=> 1-Pyrroline-2-carboxylate. L-Proline + NAD+ <=> 1-Pyrroline-2-carboxylate + NADH + H+ (R01246, EC 1.5.1.1). Catalysed by 1-piperideine-2-carboxylate/1-pyrroline-2-carboxylate reductase [NAD(P)H]: AK34_4045.
L-Proline <=> 1-Pyrroline-2-carboxylate. L-Proline + NADP+ <=> 1-Pyrroline-2-carboxylate + NADPH + H+ (R01249, EC 1.5.1.1). Catalysed by 1-piperideine-2-carboxylate/1-pyrroline-2-carboxylate reductase [NAD(P)H]: AK34_4045.
L-Proline <=> Hydroxyproline. L-Proline + 2-Oxoglutarate + Oxygen <=> Hydroxyproline + Succinate + CO2 (R01252, EC 1.14.11.2). Catalysed by prolyl 4-hydroxylase: AK34_3751.
Hydroxyproline <=> L-1-Pyrroline-3-hydroxy-5-carboxylate. Hydroxyproline + NAD+ <=> L-1-Pyrroline-3-hydroxy-5-carboxylate + NADH + H+ (R03291, EC 1.5.1.2). Catalysed by pyrroline-5-carboxylate reductase: proC.
Hydroxyproline <=> L-1-Pyrroline-3-hydroxy-5-carboxylate. Hydroxyproline + NADP+ <=> L-1-Pyrroline-3-hydroxy-5-carboxylate + NADPH + H+ (R03293, EC 1.5.1.2). Catalysed by pyrroline-5-carboxylate reductase: proC.
alpha-D-Ribose 1-phosphate <=> D-Ribose 5-phosphate (R01057, EC 5.4.2.2). Catalysed by phosphomannomutase / phosphoglucomutase: AK34_2275.
UMP <=> UTP. UTP + H2O <=> UMP + Diphosphate (R00662, EC 3.6.1.-). Catalysed by nucleoside triphosphate pyrophosphatase: maf.
UMP <=> Uridine. UMP + H2O <=> Uridine + Orthophosphate (R00963, EC 3.1.3.5). Catalysed by 5'/3'-nucleotidase: surE.
UMP <=> Uracil. UMP + Diphosphate <=> Uracil + 5-Phospho-alpha-D-ribose 1-diphosphate (R00966, EC 2.4.2.9). Catalysed by uracil phosphoribosyltransferase: upp (AK34_812); pyrimidine operon attenuation protein / uracil phosphoribosyltransferase: AK34_2312.
Thiamin diphosphate <=> Thiamin monophosphate. Thiamin diphosphate + H2O <=> Thiamin monophosphate + Orthophosphate (R00615, EC 3.6.1.-). Catalysed by ribosome biogenesis GTPase / thiamine phosphate phosphatase: rsgA.
Thiamin diphosphate <=> Thiamin triphosphate. Thiamin diphosphate + ADP <=> Thiamin triphosphate + AMP (R11319, EC 2.7.4.3). Catalysed by adenylate kinase: adk.
1-Phosphatidyl-D-myo-inositol <=> Inositol 1-phosphate. 1-Phosphatidyl-D-myo-inositol + H2O <=> Inositol 1-phosphate + 1,2-Diacyl-sn-glycerol (R03332, EC 3.1.4.3). Catalysed by phospholipase C: AK34_152, AK34_1988, AK34_3183, AK34_3256, AK34_4054.
Inositol 1-phosphate <=> myo-Inositol. Inositol 1-phosphate + H2O <=> myo-Inositol + Orthophosphate (R01185, EC 3.1.3.25). Catalysed by myo-inositol-1(or 4)-monophosphatase: AK34_1019.
myo-Inositol <=> 2,4,6/3,5-Pentahydroxycyclohexanone. myo-Inositol + NAD+ <=> 2,4,6/3,5-Pentahydroxycyclohexanone + NADH + H+ (R01183, EC 1.1.1.18). Catalysed by myo-inositol 2-dehydrogenase / D-chiro-inositol 1-dehydrogenase: AK34_1744, iolG (AK34_402).
2,4,6/3,5-Pentahydroxycyclohexanone <=> 3D-3,5/4-Trihydroxycyclohexane-1,2-dione. 2,4,6/3,5-Pentahydroxycyclohexanone <=> 3D-3,5/4-Trihydroxycyclohexane-1,2-dione + H2O (R02782, EC 4.2.1.44). Catalysed by inosose dehydratase: AK34_1743, iolE (AK34_1751).
3D-3,5/4-Trihydroxycyclohexane-1,2-dione <=> 5-Deoxy-D-glucuronate. 3D-3,5/4-Trihydroxycyclohexane-1,2-dione + H2O <=> 5-Deoxy-D-glucuronate (R08603, EC 3.7.1.22). Catalysed by 3D-(3,5/4)-trihydroxycyclohexane-1,2-dione acylhydrolase (decyclizing): iolD (AK34_1750).
5-Deoxy-D-glucuronate <=> 2-Deoxy-5-keto-D-gluconic acid (R08503, EC 5.3.1.30). Catalysed by 5-deoxy-glucuronate isomerase: iolB (AK34_1752).
Menaquinone <=> Menaquinol. Menaquinone + H+ + NADH <=> Menaquinol + NAD+ (R02964, EC 1.6.5.2). Catalysed by NAD(P)H dehydrogenase (quinone): AK34_4640; NAD(P)H dehydrogenase (quinone): wrbA (AK34_1717), AK34_2840, wrbA (AK34_5389), AK34_5523.
4-Hydroxybenzoate <=> 3,4-Dihydroxybenzoate. 4-Hydroxybenzoate + Oxygen + NADPH + H+ <=> 3,4-Dihydroxybenzoate + NADP+ + H2O (R01298, EC 1.14.13.2). Catalysed by p-hydroxybenzoate 3-monooxygenase: AK34_4928.
2-Polyprenyl-6-methoxyphenol <=> 2-Polyprenyl-6-methoxy-1,4-benzoquinone. 2-Polyprenyl-6-methoxyphenol + Oxygen <=> 2-Polyprenyl-6-methoxy-1,4-benzoquinone + H2O (R08773, EC 1.14.13.-). Catalysed by 2-octaprenyl-6-methoxyphenol hydroxylase: AK34_2456.
2-Polyprenyl-6-methoxy-1,4-benzoquinone <=> 2-Polyprenyl-3-methyl-6-methoxy-1,4-benzoquinone. 2-Polyprenyl-6-methoxy-1,4-benzoquinone + S-Adenosyl-L-methionine <=> 2-Polyprenyl-3-methyl-6-methoxy-1,4-benzoquinone + S-Adenosyl-L-homocysteine (R08774). Catalysed by demethylmenaquinone methyltransferase / 2-methoxy-6-polyprenyl-1,4-benzoquinol methylase: AK34_357.
2-Polyprenyl-3-methyl-6-methoxy-1,4-benzoquinone <=> 2-Polyprenyl-3-methyl-5-hydroxy-6-methoxy-1,4-benzoquinone. 2-Polyprenyl-3-methyl-6-methoxy-1,4-benzoquinone + Reduced acceptor + Oxygen <=> 2-Polyprenyl-3-methyl-5-hydroxy-6-methoxy-1,4-benzoquinone + Acceptor + H2O (R08775, EC 1.14.13.-). Catalysed by 3-demethoxyubiquinol 3-hydroxylase: AK34_2593.
Links Ubiquinol and Ubiquinone. 2 Ubiquinol + Oxygen + 4 H+ <=> 2 Ubiquinone + 2 H2O + 4 H+ (R11325, EC 7.1.1.7). Catalysed by cytochrome bd ubiquinol oxidase subunit I: cydA (AK34_286), AK34_3217, AK34_5257, AK34_5698; cytochrome bd ubiquinol oxidase subunit II: cydB (AK34_285), cydB (AK34_3216), cydB (AK34_5256), cydB (AK34_5697).
Links Ubiquinol and Ubiquinone. 2 Ubiquinol + Oxygen + 8 H+ <=> 2 Ubiquinone + 2 H2O + 8 H+ (R11335, EC 7.1.1.3). Catalysed by cytochrome o ubiquinol oxidase subunit II: cyoA (AK34_1033); cytochrome o ubiquinol oxidase subunit I: cyoB (AK34_1034).
meso-2,6-Diaminoheptanedioate <=> UDP-N-acetylmuramoyl-L-alanyl-gamma-D-glutamyl-meso-2,6-diaminopimelate. ATP + UDP-N-acetylmuramoyl-L-alanyl-D-glutamate + meso-2,6-Diaminoheptanedioate <=> ADP + Orthophosphate + UDP-N-acetylmuramoyl-L-alanyl-gamma-D-glutamyl-meso-2,6-diaminopimelate (R02788, EC 6.3.2.13). Catalysed by UDP-N-acetylmuramoyl-L-alanyl-D-glutamate--2,6-diaminopimelate ligase: murE (AK34_2588).
UDP-N-acetylmuramoyl-L-alanyl-gamma-D-glutamyl-meso-2,6-diaminopimelate <=> UDP-N-acetylmuramoyl-L-alanyl-D-glutamyl-6-carboxy-L-lysyl-D-alanyl-D-alanine. ATP + UDP-N-acetylmuramoyl-L-alanyl-gamma-D-glutamyl-meso-2,6-diaminopimelate + D-Alanyl-D-alanine <=> ADP + Orthophosphate + UDP-N-acetylmuramoyl-L-alanyl-D-glutamyl-6-carboxy-L-lysyl-D-alanyl-D-alanine (R04617, EC 6.3.2.10). Catalysed by UDP-N-acetylmuramoyl-tripeptide--D-alanyl-D-alanine ligase: murF (AK34_2587).
UDP-N-acetylmuramoyl-L-alanyl-D-glutamyl-6-carboxy-L-lysyl-D-alanyl-D-alanine <=> Undecaprenyl-diphospho-N-acetylmuramoyl-L-alanyl-D-glutamyl-meso-2,6-diaminopimeloyl-D-alanyl-D-alanine. UDP-N-acetylmuramoyl-L-alanyl-D-glutamyl-6-carboxy-L-lysyl-D-alanyl-D-alanine + di-trans,poly-cis-Undecaprenyl phosphate <=> UMP + Undecaprenyl-diphospho-N-acetylmuramoyl-L-alanyl-D-glutamyl-meso-2,6-diaminopimeloyl-D-alanyl-D-alanine (R05630, EC 2.7.8.13). Catalysed by phospho-N-acetylmuramoyl-pentapeptide-transferase: mraY (AK34_2586).
Undecaprenyl-diphospho-N-acetylmuramoyl-L-alanyl-D-glutamyl-meso-2,6-diaminopimeloyl-D-alanyl-D-alanine <=> Undecaprenyl-diphospho-N-acetylmuramoyl-(N-acetylglucosamine)-L-alanyl-D-glutamyl-meso-2,6-diaminopimeloyl-D-alanyl-D-alanine. Undecaprenyl-diphospho-N-acetylmuramoyl-L-alanyl-D-glutamyl-meso-2,6-diaminopimeloyl-D-alanyl-D-alanine + UDP-N-acetyl-alpha-D-glucosamine <=> Undecaprenyl-diphospho-N-acetylmuramoyl-(N-acetylglucosamine)-L-alanyl-D-glutamyl-meso-2,6-diaminopimeloyl-D-alanyl-D-alanine + UDP (R05032, EC 2.4.1.227). Catalysed by UDP-N-acetylglucosamine--N-acetylmuramyl-(pentapeptide) pyrophosphoryl-undecaprenol N-acetylglucosamine transferase: murG (AK34_2583).
Sucrose <=> D-Glucose + D-Fructose. Sucrose + H2O <=> D-Fructose + D-Glucose (R00801, EC 3.2.1.20). Catalysed by alpha-glucosidase: AK34_4201.
alpha,alpha-Trehalose <=> D-Glucose. alpha,alpha-Trehalose + H2O <=> 2 D-Glucose (R00010, EC 3.2.1.28). Catalysed by alpha,alpha-trehalase: AK34_3634.
UDP-glucose <=> alpha,alpha'-Trehalose 6-phosphate. UDP-glucose + alpha-D-Glucose 6-phosphate <=> UDP + alpha,alpha'-Trehalose 6-phosphate (R02737, EC 2.4.1.15). Catalysed by trehalose 6-phosphate synthase: otsA (AK34_1996), otsA (AK34_3937), otsA (AK34_688).
alpha,alpha'-Trehalose 6-phosphate <=> alpha,alpha-Trehalose. alpha,alpha'-Trehalose 6-phosphate + H2O <=> alpha,alpha-Trehalose + Orthophosphate (R02778, EC 3.1.3.12). Catalysed by trehalose 6-phosphate phosphatase: otsB (AK34_1997).
UDP-glucose <=> Cellulose. UDP-glucose + Cellulose <=> UDP + Cellulose (R02889, EC 2.4.1.12). Catalysed by cellulose synthase (UDP-forming): bcsA (AK34_1792).
Cellobiose <=> D-Glucose. Cellobiose + H2O <=> 2 D-Glucose (R00306, EC 3.2.1.21). Catalysed by beta-glucosidase: AK34_4177.
Cellodextrin <=> Cellobiose. Cellodextrin + (n-2) H2O <=> (n-2) D-Glucose + Cellobiose (R02887, EC 3.2.1.21). Catalysed by beta-glucosidase: AK34_4177.
beta-D-Glucoside <=> D-Glucose. beta-D-Glucoside + H2O <=> D-Glucose + ROH (R03527, EC 3.2.1.21). Catalysed by beta-glucosidase: AK34_4177.
D-Glucuronolactone <=> D-Glucarate. D-Glucuronolactone + NAD+ + 2 H2O <=> D-Glucarate + NADH + H+ (R02957, EC 1.2.1.3). Catalysed by aldehyde dehydrogenase (NAD+): AK34_4380, AK34_5724, AK34_666.
D-Glucarate <=> 5-Dehydro-4-deoxy-D-glucarate. D-Glucarate <=> 5-Dehydro-4-deoxy-D-glucarate + H2O (R02752, EC 4.2.1.40). Catalysed by glucarate dehydratase: gudD (AK34_1991), AK34_2858.
5-Dehydro-4-deoxy-D-glucarate <=> 2,5-Dioxopentanoate. 5-Dehydro-4-deoxy-D-glucarate <=> 2,5-Dioxopentanoate + H2O + CO2 (R02279, EC 4.2.1.41). Catalysed by 5-dehydro-4-deoxyglucarate dehydratase: kdgD (AK34_3312).
5-Dehydro-4-deoxy-D-glucarate <=> 2-Hydroxy-3-oxopropanoate. 5-Dehydro-4-deoxy-D-glucarate <=> Pyruvate + 2-Hydroxy-3-oxopropanoate (R02754, EC 4.1.2.20). Catalysed by 2-dehydro-3-deoxyglucarate aldolase: AK34_3132.
D-Glucarate <=> 2-Dehydro-3-deoxy-D-glucarate. D-Glucarate <=> 2-Dehydro-3-deoxy-D-glucarate + H2O (R08056, EC 4.2.1.40). Catalysed by glucarate dehydratase: gudD, AK34_2858.
2-Dehydro-3-deoxy-L-arabinonate <=> 2,5-Dioxopentanoate. 2-Dehydro-3-deoxy-L-arabinonate <=> 2,5-Dioxopentanoate + H2O (R02278, EC 4.2.1.43). Catalysed by 2-keto-3-deoxy-L-arabinonate dehydratase: araD (AK34_5007).
L-Arabinose <=> L-Arabinono-1,4-lactone. L-Arabinose + NAD+ <=> L-Arabinono-1,4-lactone + NADH + H+ (R01757, EC 1.1.1.376). Catalysed by L-arabinose 1-dehydrogenase: AK34_5008.
L-Arabinono-1,4-lactone <=> L-Arabinonate. L-Arabinono-1,4-lactone + H2O <=> L-Arabinonate (R02526, EC 3.1.1.15). Catalysed by L-arabinonolactonase: AK34_5012.
L-Arabinonate <=> 2-Dehydro-3-deoxy-L-arabinonate. L-Arabinonate <=> 2-Dehydro-3-deoxy-L-arabinonate + H2O (R02522, EC 4.2.1.25). Catalysed by L-arabonate dehydrase: AK34_5005.
L-Arabinose <=> L-Arabinono-1,4-lactone. L-Arabinose + NADP+ <=> L-Arabinono-1,4-lactone + NADPH + H+ (R10787, EC 1.1.1.376). Catalysed by L-arabinose 1-dehydrogenase: AK34_5008.
O-Succinyl-L-homoserine <=> L-Homocysteine. O-Succinyl-L-homoserine + Hydrogen sulfide <=> L-Homocysteine + Succinate (R01288, EC 2.5.1.-). Catalysed by O-succinylhomoserine sulfhydrylase: metZ (AK34_4462).
Toluate <=> cis-1,2-Dihydroxy-4-methylcyclohexa-3,5-diene-1-carboxylate. Toluate + Oxygen + NADPH + H+ <=> cis-1,2-Dihydroxy-4-methylcyclohexa-3,5-diene-1-carboxylate + NADP+ (R05291, EC 1.14.12.-). Catalysed by benzoate/toluate 1,2-dioxygenase subunit alpha: cbdA; benzoate/toluate 1,2-dioxygenase subunit beta: benB; benzoate/toluate 1,2-dioxygenase reductase component: AK34_5716.
cis-1,2-Dihydroxy-4-methylcyclohexa-3,5-diene-1-carboxylate <=> 4-Methylcatechol. cis-1,2-Dihydroxy-4-methylcyclohexa-3,5-diene-1-carboxylate + NADP+ <=> 4-Methylcatechol + CO2 + NADPH + H+ (R05293, EC 1.3.1.67). Catalysed by dihydroxycyclohexadiene carboxylate dehydrogenase: AK34_5715.
Indole-3-acetaldehyde <=> Indole-3-acetate. Indole-3-acetaldehyde + NAD+ + H2O <=> Indole-3-acetate + NADH + H+ (R02678, EC 1.2.1.3). Catalysed by aldehyde dehydrogenase (NAD+): AK34_4380, AK34_5724, AK34_666.
(Indol-3-yl)acetamide <=> Indole-3-acetate. (Indol-3-yl)acetamide + H2O <=> Indole-3-acetate + Ammonia (R03096, EC 3.5.1.4). Catalysed by amidase: AK34_2878, AK34_3798, AK34_4854, AK34_5509.
Phenylacetyl-CoA <=> Phenylacetic acid. Phenylacetyl-CoA + H2O <=> Phenylacetic acid + CoA (R09840, EC 3.1.2.-). Catalysed by acyl-CoA thioesterase: paaD (AK34_2607).
3-Oxoadipyl-CoA <=> 3-Oxoadipate. Succinyl-CoA + 3-Oxoadipate <=> Succinate + 3-Oxoadipyl-CoA (R02990, EC 2.8.3.6). Catalysed by 3-oxoadipate CoA-transferase, alpha subunit: pcaI (AK34_4927); 3-oxoadipate CoA-transferase, beta subunit: pcaJ (AK34_4926).
3,4-Dihydroxyphenylacetaldehyde <=> 3,4-Dihydroxyphenylacetate. 3,4-Dihydroxyphenylacetaldehyde + NAD+ + H2O <=> 3,4-Dihydroxyphenylacetate + NADH + H+ (R03300, EC 1.2.1.39). Catalysed by phenylacetaldehyde dehydrogenase: AK34_3495, AK34_3706.
L-Formylkynurenine <=> Formylanthranilate. L-Formylkynurenine + H2O <=> Formylanthranilate + L-Alanine (R03936, EC 3.7.1.3). Catalysed by kynureninase: kynU.
Formylanthranilate <=> Anthranilate. Formylanthranilate + H2O <=> Formate + Anthranilate (R00988, EC 3.5.1.9). Catalysed by arylformamidase: kynB.
Anthranilate <=> L-Kynurenine. L-Kynurenine + H2O <=> Anthranilate + L-Alanine (R00987, EC 3.7.1.3). Catalysed by kynureninase: kynU.
3-Hydroxyanthranilate <=> Cinnavalininate. 2 3-Hydroxyanthranilate + 4 Oxygen <=> Cinnavalininate + 2 Superoxide + 2 Hydrogen peroxide + 2 H+ (R02670, EC 1.11.1.21, 1.11.1.6). Catalysed by catalase: AK34_3063; catalase-peroxidase: katG.
Nicotinate D-ribonucleotide <=> Nicotinate. Nicotinate D-ribonucleotide + Diphosphate + ADP + Orthophosphate <=> Nicotinate + 5-Phospho-alpha-D-ribose 1-diphosphate + ATP + H2O + H+ (R01724, EC 6.3.4.21). Catalysed by nicotinate phosphoribosyltransferase: pncB (AK34_2073).
Nicotinate <=> Nicotinamide. Nicotinamide + H2O <=> Nicotinate + Ammonia (R01268, EC 3.5.1.19). Catalysed by nicotinamidase/pyrazinamidase: AK34_1219.
Nicotinate D-ribonucleotide <=> Nicotinate D-ribonucleoside. Nicotinate D-ribonucleotide + H2O <=> Nicotinate D-ribonucleoside + Orthophosphate (R03346, EC 3.1.3.5). Catalysed by 5'/3'-nucleotidase: surE.
NAD+ <=> NADP+. ATP + NAD+ <=> ADP + NADP+ (R00104, EC 2.7.1.23). Catalysed by NAD+ kinase: AK34_2406.
NAD+ <=> NADP+. NADPH + NAD+ + H+ <=> NADP+ + NADH + H+ (R13176, EC 7.1.1.1). Catalysed by proton-translocating NAD(P)+ transhydrogenase subunit alpha: AK34_2449, AK34_2450; proton-translocating NAD(P)+ transhydrogenase subunit beta: AK34_2448.
dGDP <=> dGTP. dGTP + Pyruvate <=> dGDP + Phosphoenolpyruvate (R01858, EC 2.7.1.40). Catalysed by pyruvate kinase: pyk.
dGDP <=> dGMP. ATP + dGMP <=> ADP + dGDP (R02090, EC 2.7.4.8). Catalysed by guanylate kinase: gmk.
dCDP <=> dCMP. ATP + dCMP <=> ADP + dCDP (R01665, EC 2.7.4.25). Catalysed by CMP/dCMP kinase: cmk.
L-Alanine <=> Pyruvate. L-Alanine + NAD+ + H2O <=> Pyruvate + Ammonia + NADH + H+ (R00396, EC 1.4.1.1). Catalysed by alanine dehydrogenase: ald (AK34_4152).
L-Alanine <=> L-Aspartate. L-Aspartate <=> L-Alanine + CO2 (R00397, EC 4.1.1.12). Catalysed by aspartate 4-decarboxylase: aspD.
L-Alanine <=> D-Alanine (R00401, EC 5.1.1.1). Catalysed by alanine racemase: alr (AK34_1068), alr (AK34_4278).
(1R,6S)-1,6-Dihydroxycyclohexa-2,4-diene-1-carboxylate <=> Benzoate. Benzoate + NADPH + H+ + Oxygen <=> (1R,6S)-1,6-Dihydroxycyclohexa-2,4-diene-1-carboxylate + NADP+ (R05622, EC 1.14.12.10). Catalysed by benzoate/toluate 1,2-dioxygenase subunit alpha: cbdA; benzoate/toluate 1,2-dioxygenase subunit beta: benB; benzoate/toluate 1,2-dioxygenase reductase component: AK34_5716.
Formate <=> CO2. Formate + NAD+ <=> H+ + CO2 + NADH (R00519, EC 1.17.1.9). Catalysed by formate dehydrogenase: fdh (AK34_5570); formate dehydrogenase major subunit: AK34_2144, fdnG (AK34_4445), AK34_4446; formate dehydrogenase iron-sulfur subunit: AK34_2143, fdxH (AK34_4444); formate dehydrogenase subunit delta: AK34_2145; formate dehydrogenase subunit gamma: AK34_2142, AK34_4443.
Formate <=> Oxalate. Oxalate <=> Formate + CO2 (R00522, EC 4.1.1.2). Catalysed by oxalate decarboxylase: AK34_3845.
4-Guanidinobutanamide <=> 4-Guanidinobutanoate. 4-Guanidinobutanamide + H2O <=> 4-Guanidinobutanoate + Ammonia (R03180, EC 3.5.1.4). Catalysed by amidase: AK34_2878, AK34_3798, AK34_4854, AK34_5509.
4-Guanidinobutanoate <=> 4-Aminobutanoate. 4-Guanidinobutanoate + H2O <=> 4-Aminobutanoate + Urea (R01990, EC 3.5.3.7). Catalysed by guanidinobutyrase: speB (AK34_3351).
L-Arginine <=> D-Arginine (R00567, EC 5.1.1.10). Catalysed by amino-acid racemase: AK34_964.
D-Arginine <=> 5-Guanidino-2-oxopentanoate. D-Arginine + 2-Oxo acid <=> 5-Guanidino-2-oxopentanoate + D-Amino acid (R02924, EC 2.6.1.21). Catalysed by D-alanine transaminase: AK34_216.
L-Arginine <=> Octopine. Octopine + H2O + Acceptor <=> L-Arginine + Pyruvate + Reduced acceptor (R12707). Catalysed by octopine oxidase subunit A: AK34_5410; octopine oxidase subunit B: AK34_5412.
Indole <=> L-Tryptophan. L-Serine + Indole <=> L-Tryptophan + H2O (R00674, EC 4.2.1.20). Catalysed by tryptophan synthase alpha chain: trpA; tryptophan synthase beta chain: trpB.
3-Dehydroshikimate <=> Shikimate. Shikimate + NAD+ <=> 3-Dehydroshikimate + NADH + H+ (R06847, EC 1.1.1.24). Catalysed by quinate/shikimate dehydrogenase (NAD+): AK34_3328.
Pyridoxal phosphate <=> Pyridoxamine phosphate. Pyridoxamine phosphate + H2O + Oxygen <=> Pyridoxal phosphate + Ammonia + Hydrogen peroxide (R00277, EC 1.4.3.5). Catalysed by pyridoxamine 5'-phosphate oxidase: AK34_4862, pdxH.
Pyridoxamine phosphate <=> Pyridoxamine. ATP + Pyridoxamine <=> ADP + Pyridoxamine phosphate (R02493, EC 2.7.1.35). Catalysed by pyridoxine kinase: AK34_1987.
D-Glucono-1,5-lactone <=> D-Glucose. D-Glucose + Quinone <=> D-Glucono-1,5-lactone + Hydroquinone (R00305, EC 1.1.5.9). Catalysed by glucose dehydrogenase: AK34_3868.
D-Glucono-1,5-lactone <=> beta-D-Glucose. beta-D-Glucose + NAD+ <=> D-Glucono-1,5-lactone + NADH + H+ (R01520, EC 1.1.1.47). Catalysed by glucose 1-dehydrogenase: AK34_698.
D-Glucono-1,5-lactone <=> beta-D-Glucose. beta-D-Glucose + NADP+ <=> D-Glucono-1,5-lactone + NADPH + H+ (R01521, EC 1.1.1.47). Catalysed by glucose 1-dehydrogenase: AK34_698.
D-Gluconic acid <=> 6-Phospho-D-gluconate. ATP + D-Gluconic acid <=> ADP + 6-Phospho-D-gluconate (R01737, EC 2.7.1.12). Catalysed by gluconokinase: AK34_2485.
Thymine <=> Thymidine. Thymidine + Orthophosphate <=> Thymine + 2-Deoxy-D-ribose 1-phosphate (R01570, EC 2.4.2.2). Catalysed by purine/pyrimidine-nucleoside phosphorylase: AK34_3872.
dTTP <=> dTMP. dTTP + H2O <=> dTMP + Diphosphate (R11323, EC 3.6.1.-). Catalysed by nucleoside triphosphate pyrophosphatase: maf.
Thymidine <=> dTMP. dTMP + H2O <=> Thymidine + Orthophosphate (R01569, EC 3.1.3.5). Catalysed by 5'/3'-nucleotidase: surE.
7,8-Diaminononanoate <=> 8-Amino-7-(carboxyamino)nonanoate. 7,8-Diaminononanoate + CO2 <=> 8-Amino-7-(carboxyamino)nonanoate (R12933, EC 6.3.3.3). Catalysed by dethiobiotin synthetase: bioD.
Pimeloyl-CoA <=> 6-Carboxyhex-2-enoyl-CoA. Pimeloyl-CoA + NAD+ <=> 6-Carboxyhex-2-enoyl-CoA + NADH + H+ (R05311, EC 1.3.1.62). Catalysed by pimeloyl-CoA dehydrogenase large subunit: AK34_228, AK34_878; pimeloyl-CoA dehydrogenase small subunit: AK34_229, AK34_879.
3-Hydroxypimeloyl-CoA <=> 3-Oxopimeloyl-CoA. 3-Hydroxypimeloyl-CoA + NAD+ <=> 3-Oxopimeloyl-CoA + NADH + H+ (R05305, EC 1.1.1.35). Catalysed by 3-hydroxyacyl-CoA dehydrogenase: AK34_1218, AK34_227, AK34_369.
3-Oxopimeloyl-CoA <=> Glutaryl-CoA. 3-Oxopimeloyl-CoA + CoA <=> Glutaryl-CoA + Acetyl-CoA (R05586, EC 2.3.1.16). Catalysed by acetyl-CoA acyltransferase: AK34_1220, AK34_370.

This pathway is Metabolic pathways - Burkholderia dolosa.
KEGG pathway bdl01100
